iCN718 strain model 470.1869, a genome-scale metabolic model of Acinetobacter baumannii strain 470.1869: subsystems with one or two reactions

Pentose and glucuronate interconversions
1. UDPglucose 6-dehydrogenase (UDPGD), EC 1.1.1.22
   H2O + 2 NAD+ + UDPglucose ⇌ 3 H+ + 2 NADH + UDP-D-glucuronate  (cytosol)
   Genes: ABAYE3802

Galactose metabolism
1. UTP-glucose-1-phosphate uridylyltransferase (irreversible) (GALUi), EC 2.7.7.64, 2.7.7.9
   D-Glucose 1-phosphate + H+ + UTP C9H11N2O15P3 ⇌ Diphosphate + UDPglucose  (cytosol)
   Genes: ABAYE3803
2. UDPglucose 4-epimerase (UDPG4E), EC 5.1.3.2
   UDPglucose ⇌ UDPgalactose  (cytosol)
   Genes: ABAYE1562

Ascorbate and aldarate metabolism
1. Aldehyde dehydrogenase  D Glucuronolactone  NADH (ALDD32), EC 1.2.1.3
   D Glucurone C6H8O6 + 2 H2O + NAD+ ⇌ D-Glucarate + 3 H+ + NADH  (cytosol)
   Genes: ABAYE1028 or ABAYE1460 or ABAYE2837

Inositol metabolism
1. Methylmalonate-semialdehyde dehydrogenase (malonic semialdehyde) (MMSAD3), EC 1.2.1, 1.2.1.18, 1.2.1.27
   CoA + Malonate semialdehyde + NAD+ → Acetyl-CoA + CO2 + NADH  (cytosol)
   Genes: ABAYE1296 or ABAYE3768

Taurine and hypotaurine metabolism
1. Taurine dioxygenase (TAUDO), EC 1.14.11.17
   2-Oxoglutarate + O2 + Taurine C2H7NO3S → Aminoacetaldehyde + CO2 + H+ + Sulfite + Succinate  (cytosol)
   Genes: ABAYE2209

D-Glutamine and D-glutamate metabolism
1. GMNA
   D glutamine → D-Glutamate + Ammonium  (cytosol)
   Genes: ABAYE2832 or ABAYE2188
2. Glutamate racemase (GLUR), EC 5.1.1.3
   D-Glutamate ⇌ L-Glutamate  (cytosol)
   Genes: ABAYE0082 or ABAYE3395

D-Alanine metabolism
1. Alanine racemase (ALAR), EC 5.1.1.1
   L-Alanine ⇌ D-Alanine  (cytosol)
   Genes: ABAYE1380 or ABAYE3773
2. D-alanine-D-alanine ligase (reversible) (ALAALAr), EC 6.3.2.4
   2 D-Alanine + ATP C10H12N5O13P3 → ADP C10H12N5O10P2 + D-Alanyl-D-alanine + H+ + Phosphate  (cytosol)
   Genes: ABAYE0150

Coenzymes and prosthetic groups
1. Folate reductase (FOLR2), EC 1.5.1.3
   7,8-Dihydrofolate + NADP+ → Folate + NADPH  (cytosol)
   Genes: ABAYE3315 or ABAYE3644

Biomass and maintenance functions
1. ATP maintenance requirement (ATPM), EC 3.6.1.15, 3.6.1.3, 3.6.1.5
   ATP C10H12N5O13P3 + H2O → ADP C10H12N5O10P2 + H+ + Phosphate  (cytosol)
2. BIOMASS__3
   46 ATP C10H12N5O13P3 + 0.03 Cav c + 0.02 Lipids c + 0.005 Lps c + 0.027 Peptido + 0.04 Phospholipid c + 0.6 protein + 0.19 RNA c → 46 ADP C10H12N5O10P2 + Biomass: total + 46 Phosphate  (cytosol)

IMAL transport
1. Maltose transport in via proton symport (MALTt2)
   H+ [extracellular space] + Maltose C12H22O11 [extracellular space] → H+ [cytosol] + Maltose C12H22O11 [cytosol]

FRU transport
1. D-fructose transport via PEP:Pyr PTS (FRUpts)
   D-Fructose [extracellular space] + Phosphoenolpyruvate [cytosol] → D-Fructose 1-phosphate [cytosol] + Pyruvate [cytosol]

GLC transport
1. D-glucose transport via ABC system (GLCabc), EC 3.6.3.17
   ATP C10H12N5O13P3 [cytosol] + D-Glucose [extracellular space] + H2O [cytosol] → ADP C10H12N5O10P2 [cytosol] + D-Glucose [cytosol] + H+ [cytosol] + Phosphate [cytosol]

GLUC transport
1. D gluconate transport via proton symport (GLCNt2ir)
   D Gluconate C6H11O7 [extracellular space] + H+ [extracellular space] → D Gluconate C6H11O7 [cytosol] + H+ [cytosol]

MLT transport
1. Maltose transport via ABC system (MALTabc), EC 3.6.3.19
   ATP C10H12N5O13P3 [cytosol] + H2O [cytosol] + Maltose C12H22O11 [extracellular space] → ADP C10H12N5O10P2 [cytosol] + H+ [cytosol] + Maltose C12H22O11 [cytosol] + Phosphate [cytosol]

MNT transport
1. Mannitol transport via PEP:Pyr PTS (MNLpts)
   D-Mannitol [extracellular space] + Phosphoenolpyruvate [cytosol] → D-Mannitol 1-phosphate [cytosol] + Pyruvate [cytosol]

NAGA transport
1. N-Acetyl-D-glucosamine transport via PEP:Pyr PTS (ACGApts)
   N-Acetyl-D-glucosamine [extracellular space] + Phosphoenolpyruvate [cytosol] → N-Acetyl-D-glucosamine 6-phosphate [cytosol] + Pyruvate [cytosol]

SUC transport
1. Sucrose transport in via ABC transport (SUCRabc)
   ATP C10H12N5O13P3 [cytosol] + H2O [cytosol] + Sucrose C12H22O11 [extracellular space] → ADP C10H12N5O10P2 [cytosol] + H+ [cytosol] + Phosphate [cytosol] + Sucrose C12H22O11 [cytosol]

TRE transport
1. Trehalose transport in via proton symporter (TREt2)
   H+ [extracellular space] + Trehalose [extracellular space] → H+ [cytosol] + Trehalose [cytosol]

2PG transport
1. D Glycerate 2 phosphate transport inout via proton symport (2PGt6)
   D-Glycerate 2-phosphate [extracellular space] + H+ [extracellular space] → D-Glycerate 2-phosphate [cytosol] + H+ [cytosol]

3PG transport
1. 3 Phospho D glycerate transport inout via proton symport (3PGt6)
   3-Phospho-D-glycerate [extracellular space] + H+ [extracellular space] → 3-Phospho-D-glycerate [cytosol] + H+ [cytosol]

AKG transport
1. 2 oxoglutarate reversible transport via symport (AKGt2r)
   2-Oxoglutarate [extracellular space] + H+ [extracellular space] → 2-Oxoglutarate [cytosol] + H+ [cytosol]
   Genes: ABAYE0815

CIT transport
1. Citrate reversible transport via symport (CITt2r)
   Citrate [extracellular space] + H+ [extracellular space] → Citrate [cytosol] + H+ [cytosol]

FORMATE transport
1. Formate transport via diffusion (FORt)
   Formate [extracellular space] → Formate [cytosol]

ICIT transport
1. Isocitrate transport inout via proton symport (ICITt2)
   H+ [extracellular space] + Isocitrate [extracellular space] → H+ [cytosol] + Isocitrate [cytosol]

MAL transport
1. Malate transport via proton symport (2 H) (MALt2_2)
   2 H+ [extracellular space] + L-Malate [extracellular space] → 2 H+ [cytosol] + L-Malate [cytosol]
   Genes: ABAYE1360 or ABAYE1202
2. SUCMALt
   L-Malate [cytosol] + Succinate [extracellular space] ⇌ L-Malate [extracellular space] + Succinate [cytosol]

SUCC transport
1. Succinate transport via proton symport (SUCCt2r)
   H+ [extracellular space] + Succinate [extracellular space] → H+ [cytosol] + Succinate [cytosol]
   Genes: ABAYE2858
2. Succinate transport via ABC system (SUCCabc)
   ATP C10H12N5O13P3 [cytosol] + H2O [cytosol] + Succinate [extracellular space] → ADP C10H12N5O10P2 [cytosol] + H+ [cytosol] + Phosphate [cytosol] + Succinate [cytosol]

GLYCOLATE transport
1. Glycolate transport via diffusion (GLYCLTt)
   Glycolate C2H3O3 [extracellular space] → Glycolate C2H3O3 [cytosol]

NO3 transport
1. Nitrate transport, extracellular (NO3t)
   Nitrate [extracellular space] → Nitrate [cytosol]
   Genes: ABAYE1150 or ABAYE1725 or ABAYE1768 or ABAYE1785

PI transport
1. Phosphate transport in/out via three Na+ symporter (PIt7)
   3 Sodium [extracellular space] + Phosphate [extracellular space] → 3 Sodium [cytosol] + Phosphate [cytosol]
   Genes: ABAYE3171

SLF transport
1. Sulfate transport via ABC system (SULabc), EC 3.6.3.25
   ATP C10H12N5O13P3 [cytosol] + H2O [cytosol] + Sulfate [extracellular space] → ADP C10H12N5O10P2 [cytosol] + H+ [cytosol] + Phosphate [cytosol] + Sulfate [cytosol]
   Genes: ABAYE0928 and ABAYE0926 and ABAYE0930 and ABAYE0927

ASP transport
1. L-aspartate transport via ABC system (ASPabc), EC 3.6.3.21
   L-Aspartate [extracellular space] + ATP C10H12N5O13P3 [cytosol] + H2O [cytosol] → ADP C10H12N5O10P2 [cytosol] + L-Aspartate [cytosol] + H+ [cytosol] + Phosphate [cytosol]
   Genes: artP [ABAYE2158] and ABAYE2160 and ABAYE2161 and ABAYE2159
2. L aspartate reversible transport via proton symport (ASPt2r)
   L-Aspartate [extracellular space] + H+ [extracellular space] → L-Aspartate [cytosol] + H+ [cytosol]
   Genes: ABAYE3346

CYS transport
1. L-cysteine transport via ABC system (CYSabc), EC 3.6.3.21
   ATP C10H12N5O13P3 [cytosol] + L-Cysteine [extracellular space] + H2O [cytosol] → ADP C10H12N5O10P2 [cytosol] + L-Cysteine [cytosol] + H+ [cytosol] + Phosphate [cytosol]
2. L cysteine reversible transport via proton symport (CYSt2r)
   L-Cysteine [extracellular space] + H+ [extracellular space] → L-Cysteine [cytosol] + H+ [cytosol]

DALA transport
1. D-alanine transport via proton symport (DALAt2r)
   D-Alanine [extracellular space] + H+ [extracellular space] → D-Alanine [cytosol] + H+ [cytosol]

DGLU transport
1. D glutamate transport in via proton symport (GLU_Dt2)
   D-Glutamate [extracellular space] + H+ [extracellular space] → D-Glutamate [cytosol] + H+ [cytosol]

HIS transport
1. L-histidine transport via ABC system (HISabc), EC 3.6.3.21
   ATP C10H12N5O13P3 [cytosol] + H2O [cytosol] + L-Histidine [extracellular space] → ADP C10H12N5O10P2 [cytosol] + H+ [cytosol] + L-Histidine [cytosol] + Phosphate [cytosol]
   Genes: ABAYE1177 or ABAYE1180 or ABAYE1179 or ABAYE1178
2. L histidine reversible transport via proton symport (HISt2r)
   H+ [extracellular space] + L-Histidine [extracellular space] → H+ [cytosol] + L-Histidine [cytosol]

ILE transport
1. L-isoleucine transport via ABC system (ILEabc)
   ATP C10H12N5O13P3 [cytosol] + H2O [cytosol] + L-Isoleucine [extracellular space] → ADP C10H12N5O10P2 [cytosol] + H+ [cytosol] + L-Isoleucine [cytosol] + Phosphate [cytosol]
2. L isoleucine reversible transport via proton symport (ILEt2r)
   H+ [extracellular space] + L-Isoleucine [extracellular space] → H+ [cytosol] + L-Isoleucine [cytosol]
   Genes: ABAYE1619

LEU transport
1. L-leucine transport via ABC system (LEUabc)
   ATP C10H12N5O13P3 [cytosol] + H2O [cytosol] + L-Leucine [extracellular space] → ADP C10H12N5O10P2 [cytosol] + H+ [cytosol] + L-Leucine [cytosol] + Phosphate [cytosol]
2. L leucine reversible transport via proton symport (LEUt2r)
   H+ [extracellular space] + L-Leucine [extracellular space] → H+ [cytosol] + L-Leucine [cytosol]
   Genes: ABAYE1619

LYS transport
1. L-lysine transport via ABC system (LYSabc), EC 3.6.3.21
   ATP C10H12N5O13P3 [cytosol] + H2O [cytosol] + L-Lysine [extracellular space] → ADP C10H12N5O10P2 [cytosol] + H+ [cytosol] + L-Lysine [cytosol] + Phosphate [cytosol]
   Genes: ABAYE2253
2. L lysine transport out via proton antiport reversible (LYSt3r)
   H+ [extracellular space] + L-Lysine [cytosol] ⇌ H+ [cytosol] + L-Lysine [extracellular space]
   Genes: ABAYE0237 or ABAYE2263 or ABAYE2673 or ABAYE1306

MET transport
1. L-methionine transport via ABC system (METabc)
   ATP C10H12N5O13P3 [cytosol] + H2O [cytosol] + L-Methionine [extracellular space] → ADP C10H12N5O10P2 [cytosol] + H+ [cytosol] + L-Methionine [cytosol] + Phosphate [cytosol]
   Genes: (ABAYE1365 or ABAYE2168 or ABAYE2167 or ABAYE2638) and (ABAYE2170 or ABAYE1363)
2. L methionine reversible transport via proton symport (METt2r)
   H+ [extracellular space] + L-Methionine [extracellular space] → H+ [cytosol] + L-Methionine [cytosol]

PHE transport
1. L phenylalanine reversible transport via proton symport (PHEt2r)
   H+ [extracellular space] + L-Phenylalanine [extracellular space] → H+ [cytosol] + L-Phenylalanine [cytosol]
   Genes: ABAYE1600 and (ABAYE1031 or ABAYE0069 or ABAYE0720)
2. L-phenylalanine transport via diffusion (extracellular to cytosol) (PHEtec)
   L-Phenylalanine [extracellular space] → L-Phenylalanine [cytosol]

SER transport
1. L-serine transport via ABC system (SERabc)
   ATP C10H12N5O13P3 [cytosol] + H2O [cytosol] + L-Serine [extracellular space] → ADP C10H12N5O10P2 [cytosol] + H+ [cytosol] + Phosphate [cytosol] + L-Serine [cytosol]
2. L serine reversible transport via proton symport (SERt2r)
   H+ [extracellular space] + L-Serine [extracellular space] → H+ [cytosol] + L-Serine [cytosol]

THR transport
1. L-threonine transport via ABC system (THRabc)
   ATP C10H12N5O13P3 [cytosol] + H2O [cytosol] + L-Threonine [extracellular space] → ADP C10H12N5O10P2 [cytosol] + H+ [cytosol] + Phosphate [cytosol] + L-Threonine [cytosol]
2. L threonine reversible transport via proton symport (THRt2r)
   H+ [extracellular space] + L-Threonine [extracellular space] → H+ [cytosol] + L-Threonine [cytosol]

TRP transport
1. L tryptophan reversible transport via proton symport (TRPt2r)
   H+ [extracellular space] + L-Tryptophan [extracellular space] → H+ [cytosol] + L-Tryptophan [cytosol]
   Genes: ABAYE1031 or ABAYE0069 or ABAYE0720

TYR transport
1. L tyrosine reversible transport via proton symport (TYRt2r)
   H+ [extracellular space] + L-Tyrosine [extracellular space] → H+ [cytosol] + L-Tyrosine [cytosol]
   Genes: ABAYE1031 or ABAYE0069 or ABAYE0720
2. L-tyrosine transport (TYRt)
   L-Tyrosine [extracellular space] → L-Tyrosine [cytosol]

VAL transport
1. L-valine transport via ABC system (VALabc)
   ATP C10H12N5O13P3 [cytosol] + H2O [cytosol] + L-Valine [extracellular space] → ADP C10H12N5O10P2 [cytosol] + H+ [cytosol] + Phosphate [cytosol] + L-Valine [cytosol]
2. L valine reversible transport via proton symport (VALt2r)
   H+ [extracellular space] + L-Valine [extracellular space] → H+ [cytosol] + L-Valine [cytosol]
   Genes: ABAYE1619

DSER transport
1. D-serine transport via proton symport (DSERt2)
   H+ [extracellular space] + D-Serine [extracellular space] → H+ [cytosol] + D-Serine [cytosol]

ORN transport
1. Ornithine transport via ABC system (ORNabc), EC 3.6.3.21
   ATP C10H12N5O13P3 [cytosol] + H2O [cytosol] + Ornithine [extracellular space] → ADP C10H12N5O10P2 [cytosol] + H+ [cytosol] + Ornithine [cytosol] + Phosphate [cytosol]
   Genes: ABAYE2253

PTRC transport
1. Putrescine transport via ABC system (PTRCabc), EC 3.6.3.31
   ATP C10H12N5O13P3 [cytosol] + H2O [cytosol] + Putrescine [extracellular space] → ADP C10H12N5O10P2 [cytosol] + H+ [cytosol] + Phosphate [cytosol] + Putrescine [cytosol]

SPRMD transport
1. Spermidine transport via ABC system (SPMDabc), EC 3.6.3.31
   ATP C10H12N5O13P3 [cytosol] + H2O [cytosol] + Spermidine [extracellular space] → ADP C10H12N5O10P2 [cytosol] + H+ [cytosol] + Phosphate [cytosol] + Spermidine [cytosol]

UREA transport
1. Urea transport via facilitate diffusion (UREAt)
   Urea CH4N2O [extracellular space] → Urea CH4N2O [cytosol]

CHOLINE transport
1. Choline transport via proton symport (CHLt2)
   Choline C5H14NO [extracellular space] + H+ [extracellular space] → Choline C5H14NO [cytosol] + H+ [cytosol]
   Genes: ABAYE2963 or (ABAYE2864 or ABAYE2865 or ABAYE0190)

ADN transport
1. Adenosine transport in via proton symport (ADNt2)
   Adenosine [extracellular space] + H+ [extracellular space] → Adenosine [cytosol] + H+ [cytosol]

CYTD transport
1. Cytidine transport in via proton symport (CYTDt2)
   Cytidine [extracellular space] + H+ [extracellular space] → Cytidine [cytosol] + H+ [cytosol]

DA transport
1. Deoxyadenosine transport in via proton symport (DADNt2)
   Deoxyadenosine [extracellular space] + H+ [extracellular space] → Deoxyadenosine [cytosol] + H+ [cytosol]

DC transport
1. Deoxycytidine transport in via proton symport (DCYTt2)
   Deoxycytidine [extracellular space] + H+ [extracellular space] → Deoxycytidine [cytosol] + H+ [cytosol]

DG transport
1. Deoxyguanosine transport in via proton symport (DGSNt2)
   Deoxyguanosine [extracellular space] + H+ [extracellular space] → Deoxyguanosine [cytosol] + H+ [cytosol]

DT transport
1. Thymidine transport in via proton symport (THMDt2)
   H+ [extracellular space] + Thymidine C10H14N2O5 [extracellular space] → H+ [cytosol] + Thymidine C10H14N2O5 [cytosol]

DU transport
1. Deoxyuridine transport in via proton symport (DURIt2)
   Deoxyuridine [extracellular space] + H+ [extracellular space] → Deoxyuridine [cytosol] + H+ [cytosol]

GSN transport
1. Guanosine transport in via proton symport (GSNt2)
   Guanosine [extracellular space] + H+ [extracellular space] → Guanosine [cytosol] + H+ [cytosol]

URI transport
1. Uridine transport in via proton symport (URIt2)
   H+ [extracellular space] + Uridine [extracellular space] → H+ [cytosol] + Uridine [cytosol]

CT transport
1. Cytosine transport in via proton symport (CSNt2)
   Cytosine [extracellular space] + H+ [extracellular space] → Cytosine [cytosol] + H+ [cytosol]
   Genes: ABAYE2145

XAN transport
1. Xanthine transport in via proton symport (XANt2)
   H+ [extracellular space] + Xanthine [extracellular space] → H+ [cytosol] + Xanthine [cytosol]
   Genes: ABAYE0645

URA transport
1. Uracil transport in via proton symport (URAt2)
   H+ [extracellular space] + Uracil [extracellular space] → H+ [cytosol] + Uracil [cytosol]
   Genes: ABAYE0027 or ABAYE2145

TR transport
1. Taurine transport via ABC system (TAURabc), EC 3.6.3.36
   ATP C10H12N5O13P3 [cytosol] + H2O [cytosol] + Taurine C2H7NO3S [extracellular space] → ADP C10H12N5O10P2 [cytosol] + H+ [cytosol] + Phosphate [cytosol] + Taurine C2H7NO3S [cytosol]
   Genes: tauB [ABAYE2211] or ABAYE2210 or ABAYE2212 or ((ABAYE3841 or ABAYE3840) and ABAYE3843 and ssuB [ABAYE3844])

ETHA transport
1. Ethanolamine transport inout via proton symport (ETHAt6)
   Ethanolamine [extracellular space] + H+ [extracellular space] → Ethanolamine [cytosol] + H+ [cytosol]

BETAINE transport
1. Glycine betaine transport via ABC system (GLYBabc)
   ATP C10H12N5O13P3 [cytosol] + Glycine betaine [extracellular space] + H2O [cytosol] → ADP C10H12N5O10P2 [cytosol] + Glycine betaine [cytosol] + H+ [cytosol] + Phosphate [cytosol]
   Genes: ABAYE3090

BZ transport
1. Benzoate transport (diffusion) (BZt)
   Benzoate [extracellular space] → Benzoate [cytosol]

Cyanoamino acid metabolism
1. GGGTPP1
   N-Carbamoyl-beta-alanine + L-Glutamate + H+ → Gamma-Glutamyl-beta-cyanoalanine  (cytosol)
   Genes: ABAYE2905
2. GGGTPP2
   3-Aminopropiononitrile + L-Glutamate + H+ → Gamma-Glutamyl-beta-aminopropiononitrile  (cytosol)
   Genes: ABAYE2905

Glycolysis/Gluconeogensis/Butanoate metabolism
1. Acetolactate synthase (step 1) (ACLSa)
   H+ + Pyruvate + Thiamine diphosphate → 2-(alpha-Hydroxyethyl)thiamine diphosphate + CO2  (cytosol)

Fatty acid biosynthesis             (nonanoic acid; c9:0)
1. NONACP
   3 Malonyl-[acyl-carrier protein] + 6 NADPH + Propanoyl-ACP → 3 Acyl carrier protein + 3 CO2 + 6 NADP+ + Nonanoyl-ACP  (cytosol)
   Genes: ABAYE1514 or ABAYE1706 or ABAYE2246 or (ABAYE2992 and ABAYE3250 and ABAYE2951 and ABAYE2562 and ABAYE1586)

Fatty acid biosynthesis             (decanoic acid; c10:0)
1. DECACP
   Acetyl-ACP + 4 Malonyl-[acyl-carrier protein] + 8 NADPH → 4 Acyl carrier protein + 4 CO2 + Decanoyl acyl carrier protein + 8 NADP+  (cytosol)
   Genes: ABAYE1514 or ABAYE1706 or ABAYE2246 or (ABAYE2992 and ABAYE3250 and ABAYE2951 and ABAYE2562 and ABAYE1586)

Fatty acid biosynthesis         (undecanoic acid; c11:0)
1. UNDACP
   4 Malonyl-[acyl-carrier protein] + 8 NADPH + Propanoyl-ACP → 4 Acyl carrier protein + 4 CO2 + 8 NADP+ + Undecanoyl-ACP  (cytosol)
   Genes: ABAYE1514 or ABAYE1706 or ABAYE2246 or (ABAYE2992 and ABAYE3250 and ABAYE2951 and ABAYE2562 and ABAYE1586)

Fatty acid biosynthesis         (dodecanoic acid; c12:0)
1. DODECACP
   Acetyl-ACP + 5 Malonyl-[acyl-carrier protein] + 10 NADPH → 5 Acyl carrier protein + 5 CO2 + Dodecanoyl-ACP + 10 NADP+  (cytosol)
   Genes: ABAYE1514 or ABAYE1706 or ABAYE2246 or (ABAYE2992 and ABAYE3250 and ABAYE2951 and ABAYE2562 and ABAYE1586)

Fatty acid biosynthesis           (tridecanoic acid; c13:0)
1. TRIACP
   5 Malonyl-[acyl-carrier protein] + 10 NADPH + Propanoyl-ACP → 5 Acyl carrier protein + 5 CO2 + 10 NADP+ + Tridecanoyl-ACP  (cytosol)
   Genes: ABAYE1514 or ABAYE1706 or ABAYE2246 or (ABAYE2992 and ABAYE3250 and ABAYE2951 and ABAYE2562 and ABAYE1586)

Fatty acid biosynthesis       (tetradecanoic acid; c14:0)
1. TETACP
   Acetyl-ACP + 6 Malonyl-[acyl-carrier protein] + 12 NADPH → 6 Acyl carrier protein + 6 CO2 + 12 NADP+ + Tetradecanoyl-ACP  (cytosol)
   Genes: ABAYE1514 or ABAYE1706 or ABAYE2246 or (ABAYE2992 and ABAYE3250 and ABAYE2951 and ABAYE2562 and ABAYE1586)

Fatty acid biosynthesis     (pentadecanoic acid; c15:0)
1. PENACP
   6 Malonyl-[acyl-carrier protein] + 12 NADPH + Propanoyl-ACP → 6 Acyl carrier protein + 6 CO2 + 12 NADP+ + Pentadecanoyl-ACP  (cytosol)
   Genes: ABAYE1514 or ABAYE1706 or ABAYE2246 or (ABAYE2992 and ABAYE3250 and ABAYE2951 and ABAYE2562 and ABAYE1586)

Fatty acid biosynthesis     (pentadecenoic acid; c15:1)
1. PENEACP
   6 Malonyl-[acyl-carrier protein] + 11 NADPH + Propanoyl-ACP → 6 Acyl carrier protein + 6 CO2 + 11 NADP+ + Pentadecenoyl-ACP  (cytosol)
   Genes: ABAYE1514 or ABAYE1706 or ABAYE2246 or (ABAYE2992 and ABAYE3250 and ABAYE2951 and ABAYE2562 and ABAYE1586)

Fatty acid biosynthesis      (hexadecanoic acid; c16:0)
1. HEXACP
   Acetyl-ACP + 7 Malonyl-[acyl-carrier protein] + 14 NADPH → 7 Acyl carrier protein + 7 CO2 + Hexanoyl acyl carrier protein + 14 NADP+  (cytosol)
   Genes: ABAYE1514 or ABAYE1706 or ABAYE2246 or (ABAYE2992 and ABAYE3250 and ABAYE2951 and ABAYE2562 and ABAYE1586)

Fatty acid biosynthesis      (hexadecenoic acid; c16:1)
1. HEXEACP
   Acetyl-ACP + 7 Malonyl-[acyl-carrier protein] + 13 NADPH → 7 Acyl carrier protein + 7 CO2 + Hexadecenoyl-ACP + 13 NADP+  (cytosol)
   Genes: ABAYE1514 or ABAYE1706 or ABAYE2246 or (ABAYE2992 and ABAYE3250 and ABAYE2951 and ABAYE2562 and ABAYE1586)

Fatty acid biosynthesis     (heptadecanoic acid; c17:0)
1. HEPACP
   7 Malonyl-[acyl-carrier protein] + 14 NADPH + Propanoyl-ACP → 7 Acyl carrier protein + 7 CO2 + Heptadecanoyl-ACP + 14 NADP+  (cytosol)
   Genes: ABAYE1514 or ABAYE1706 or ABAYE2246 or (ABAYE2992 and ABAYE3250 and ABAYE2951 and ABAYE2562 and ABAYE1586)

Fatty acid biosynthesis     (heptadecenoic acid; c17:1)
1. HEPEACP
   7 Malonyl-[acyl-carrier protein] + 13 NADPH + Propanoyl-ACP → 7 Acyl carrier protein + 7 CO2 + Heptadecenoyl-ACP + 13 NADP+  (cytosol)
   Genes: ABAYE1514 or ABAYE1706 or ABAYE2246 or (ABAYE2992 and ABAYE3250 and ABAYE2951 and ABAYE2562 and ABAYE1586)

Fatty acid biosynthesis      (octadecanoic acid; c18:0)
1. OCTACP
   Acetyl-ACP + 8 Malonyl-[acyl-carrier protein] + 16 NADPH → 8 Acyl carrier protein + 8 CO2 + 16 NADP+ + Octanoyl acyl carrier protein  (cytosol)
   Genes: ABAYE1514 or ABAYE1706 or ABAYE2246 or (ABAYE2992 and ABAYE3250 and ABAYE2951 and ABAYE2562 and ABAYE1586)

Fatty acid biosynthesis      (octadecenoic acid; c18:1)
1. OCTEACP
   Acetyl-ACP + 8 Malonyl-[acyl-carrier protein] + 15 NADPH → 8 Acyl carrier protein + 8 CO2 + 15 NADP+ + Octadecenoyl-ACP  (cytosol)
   Genes: ABAYE1514 or ABAYE1706 or ABAYE2246 or (ABAYE2992 and ABAYE3250 and ABAYE2951 and ABAYE2562 and ABAYE1586)

Fatty acid biosynthesis     (nonadecanoic acid; c19:0)
1. NONAACP
   8 Malonyl-[acyl-carrier protein] + 16 NADPH + Propanoyl-ACP → 8 Acyl carrier protein + 8 CO2 + 16 NADP+ + Nonadecanoyl-ACP  (cytosol)
   Genes: ABAYE1514 or ABAYE1706 or ABAYE2246 or (ABAYE2992 and ABAYE3250 and ABAYE2951 and ABAYE2562 and ABAYE1586)

Fatty acid biosynthesis     (nonadecenoic acid; c19:1)
1. NONEACP
   8 Malonyl-[acyl-carrier protein] + 15 NADPH + Propanoyl-ACP → 8 Acyl carrier protein + 8 CO2 + 15 NADP+ + Nonadecenoyl-ACP  (cytosol)
   Genes: ABAYE1514 or ABAYE1706 or ABAYE2246 or (ABAYE2992 and ABAYE3250 and ABAYE2951 and ABAYE2562 and ABAYE1586)

Fatty acid biosynthesis          (eicosanoic acid; c20:0)
1. EICACP
   Acetyl-ACP + 9 Malonyl-[acyl-carrier protein] + 18 NADPH → 9 Acyl carrier protein + 9 CO2 + Eicosanoyl-ACP + 18 NADP+  (cytosol)
   Genes: ABAYE1514 or ABAYE1706 or ABAYE2246 or (ABAYE2992 and ABAYE3250 and ABAYE2951 and ABAYE2562 and ABAYE1586)

Fatty acid metabolism           (decanoic acid; c10:0)
1. DECACID
   ATP C10H12N5O13P3 + 5 CoA + Decanoic acid + 4 FAD + 4 NAD+ → 5 Acetyl-CoA + AMP C10H12N5O7P + 4 FADH2 + 4 NADH + Diphosphate  (cytosol)
   Genes: (ABAYE2630 or ABAYE3678) and ABAYE1145 and (ABAYE0436 or ABAYE1204 or ABAYE2631) and (ABAYE1411 or ABAYE2460 or ABAYE3470) and (ABAYE0482 or ABAYE0915 or ABAYE2065 or ABAYE2290 or ABAYE2304 or ABAYE2311 or ABAYE2369 or ABAYE2370 or ABAYE2628 or ABAYE2852 or ABAYE3186 or ABAYE3470 or ABAYE3763 or ABAYE3764) and ABAYE3097 and ABAYE3471

Fatty acid metabolism           (dodecanoic acid; c12:0)
1. DODECACID
   ATP C10H12N5O13P3 + 6 CoA + Dodecanoic acid + 5 FAD + 5 NAD+ → 6 Acetyl-CoA + AMP C10H12N5O7P + 5 FADH2 + 5 NADH + Diphosphate  (cytosol)
   Genes: (ABAYE2630 or ABAYE3678) and ABAYE1145 and (ABAYE0436 or ABAYE1204 or ABAYE2631) and (ABAYE1411 or ABAYE2460 or ABAYE3470) and (ABAYE0482 or ABAYE0915 or ABAYE2065 or ABAYE2290 or ABAYE2304 or ABAYE2311 or ABAYE2369 or ABAYE2370 or ABAYE2628 or ABAYE2852 or ABAYE3186 or ABAYE3470 or ABAYE3763 or ABAYE3764) and ABAYE3097 and ABAYE3471

Fatty acid metabolism        (tetradecanoic acid; c14:0)
1. TETDECACID
   ATP C10H12N5O13P3 + 7 CoA + 6 FAD + 6 NAD+ + Tetradecanoic acid → 7 Acetyl-CoA + AMP C10H12N5O7P + 6 FADH2 + 6 NADH + Diphosphate  (cytosol)
   Genes: (ABAYE2630 or ABAYE3678) and ABAYE1145 and (ABAYE0436 or ABAYE1204 or ABAYE2631) and (ABAYE1411 or ABAYE2460 or ABAYE3470) and (ABAYE0482 or ABAYE0915 or ABAYE2065 or ABAYE2290 or ABAYE2304 or ABAYE2311 or ABAYE2369 or ABAYE2370 or ABAYE2628 or ABAYE2852 or ABAYE3186 or ABAYE3470 or ABAYE3763 or ABAYE3764) and ABAYE3097 and ABAYE3471

Fatty acid metabolism      (pentadecanoic acid; c15:0)
1. PENDECACID
   ATP C10H12N5O13P3 + 7 CoA + 6 FAD + 6 NAD+ + Pentadecanoic acid → 6 Acetyl-CoA + AMP C10H12N5O7P + 6 FADH2 + 6 NADH + Propanoyl-CoA + Diphosphate  (cytosol)
   Genes: (ABAYE2630 or ABAYE3678) and ABAYE1145 and (ABAYE0436 or ABAYE1204 or ABAYE2631) and (ABAYE1411 or ABAYE2460 or ABAYE3470) and (ABAYE0482 or ABAYE0915 or ABAYE2065 or ABAYE2290 or ABAYE2304 or ABAYE2311 or ABAYE2369 or ABAYE2370 or ABAYE2628 or ABAYE2852 or ABAYE3186 or ABAYE3470 or ABAYE3763 or ABAYE3764) and ABAYE3097 and ABAYE3471

Fatty acid metabolism       (hexadecanoic acid; c16:0)
1. HEXDECACID
   ATP C10H12N5O13P3 + 8 CoA + 7 FAD + Hexadecanoic acid + 7 NAD+ → 8 Acetyl-CoA + AMP C10H12N5O7P + 7 FADH2 + 7 NADH + Diphosphate  (cytosol)
   Genes: (ABAYE2630 or ABAYE3678) and ABAYE1145 and (ABAYE0436 or ABAYE1204 or ABAYE2631) and (ABAYE1411 or ABAYE2460 or ABAYE3470) and (ABAYE0482 or ABAYE0915 or ABAYE2065 or ABAYE2290 or ABAYE2304 or ABAYE2311 or ABAYE2369 or ABAYE2370 or ABAYE2628 or ABAYE2852 or ABAYE3186 or ABAYE3470 or ABAYE3763 or ABAYE3764) and ABAYE3097 and ABAYE3471

Fatty acid metabolism       (hexadecenoic acid; c16:1)
1. HEXEDECACID
   ATP C10H12N5O13P3 + 8 CoA + 7 FAD + Hexadecenoic acid + 7 NAD+ → 8 Acetyl-CoA + AMP C10H12N5O7P + 7 FADH2 + 7 NADH + Diphosphate  (cytosol)
   Genes: (ABAYE2630 or ABAYE3678) and ABAYE1145 and (ABAYE0436 or ABAYE1204 or ABAYE2631) and (ABAYE1411 or ABAYE2460 or ABAYE3470) and (ABAYE0482 or ABAYE0915 or ABAYE2065 or ABAYE2290 or ABAYE2304 or ABAYE2311 or ABAYE2369 or ABAYE2370 or ABAYE2628 or ABAYE2852 or ABAYE3186 or ABAYE3470 or ABAYE3763 or ABAYE3764) and ABAYE3097 and ABAYE3471

Fatty acid metabolism       (heptadecanoic acid; c17:0)
1. HEPDECACID
   ATP C10H12N5O13P3 + 8 CoA + 7 FAD + Heptadecanoic acid + 7 NAD+ → 7 Acetyl-CoA + AMP C10H12N5O7P + 7 FADH2 + 7 NADH + Propanoyl-CoA + Diphosphate  (cytosol)
   Genes: (ABAYE2630 or ABAYE3678) and ABAYE1145 and (ABAYE0436 or ABAYE1204 or ABAYE2631) and (ABAYE1411 or ABAYE2460 or ABAYE3470) and (ABAYE0482 or ABAYE0915 or ABAYE2065 or ABAYE2290 or ABAYE2304 or ABAYE2311 or ABAYE2369 or ABAYE2370 or ABAYE2628 or ABAYE2852 or ABAYE3186 or ABAYE3470 or ABAYE3763 or ABAYE3764) and ABAYE3097 and ABAYE3471

Fatty acid metabolism       (heptadecenoic acid; c17:1)
1. HEPEDECACID
   ATP C10H12N5O13P3 + 8 CoA + 7 FAD + Heptadecenoic acid + 7 NAD+ → 7 Acetyl-CoA + AMP C10H12N5O7P + 7 FADH2 + 7 NADH + Propanoyl-CoA + Diphosphate  (cytosol)
   Genes: (ABAYE2630 or ABAYE3678) and ABAYE1145 and (ABAYE0436 or ABAYE1204 or ABAYE2631) and (ABAYE1411 or ABAYE2460 or ABAYE3470) and (ABAYE0482 or ABAYE0915 or ABAYE2065 or ABAYE2290 or ABAYE2304 or ABAYE2311 or ABAYE2369 or ABAYE2370 or ABAYE2628 or ABAYE2852 or ABAYE3186 or ABAYE3470 or ABAYE3763 or ABAYE3764) and ABAYE3097 and ABAYE3471

Fatty acid metabolism        (octadecanoic acid; c18:0)
1. OCTDECACID
   ATP C10H12N5O13P3 + 9 CoA + 8 FAD + 8 NAD+ + Octadecanoic acid → 9 Acetyl-CoA + AMP C10H12N5O7P + 8 FADH2 + 8 NADH + Diphosphate  (cytosol)
   Genes: (ABAYE2630 or ABAYE3678) and ABAYE1145 and (ABAYE0436 or ABAYE1204 or ABAYE2631) and (ABAYE1411 or ABAYE2460 or ABAYE3470) and (ABAYE0482 or ABAYE0915 or ABAYE2065 or ABAYE2290 or ABAYE2304 or ABAYE2311 or ABAYE2369 or ABAYE2370 or ABAYE2628 or ABAYE2852 or ABAYE3186 or ABAYE3470 or ABAYE3763 or ABAYE3764) and ABAYE3097 and ABAYE3471

Fatty acid metabolism        (octadecenoic acid; c18:1)
1. OCTEDECACID
   ATP C10H12N5O13P3 + 9 CoA + 8 FAD + 8 NAD+ + Octadecenoic acid → 9 Acetyl-CoA + AMP C10H12N5O7P + 8 FADH2 + 8 NADH + Diphosphate  (cytosol)
   Genes: (ABAYE2630 or ABAYE3678) and ABAYE1145 and (ABAYE0436 or ABAYE1204 or ABAYE2631) and (ABAYE1411 or ABAYE2460 or ABAYE3470) and (ABAYE0482 or ABAYE0915 or ABAYE2065 or ABAYE2290 or ABAYE2304 or ABAYE2311 or ABAYE2369 or ABAYE2370 or ABAYE2628 or ABAYE2852 or ABAYE3186 or ABAYE3470 or ABAYE3763 or ABAYE3764) and ABAYE3097 and ABAYE3471

Transport, Extracellular
1. Ammonia reversible transport (NH4t)
   Ammonium [extracellular space] ⇌ Ammonium [cytosol]
   Genes: ABAYE0735 or ABAYE3548
2. H2O transport via diffusion (H2Ot)
   H2O [extracellular space] ⇌ H2O [cytosol]